A KEGG organism pathway
Organism: Corynebacterium diphtheriae 31A (Prokaryotes > Bacteria > Actinomycetota > Corynebacterium) (part 2 of 2)
Derived from the reference map by orthology, which does not show that the pathway is active here.

## Further reactions
- Phosphoenolpyruvate + Glycerone <=> Pyruvate + Glycerone phosphate (R01012, EC 2.7.1.121). Catalysed by phosphoenolpyruvate---glycerone phosphotransferase subunit DhaK: CD31A_2356.
- Pyruvate <=> Phosphoenolpyruvate. ATP + Pyruvate <=> ADP + Phosphoenolpyruvate (R00200, EC 2.7.1.40). Catalysed by pyruvate kinase: pyk (CD31A_1569).
- Pyruvate <=> Acetyl-CoA. Pyruvate + CoA + NAD+ <=> Acetyl-CoA + CO2 + NADH + H+ (R00209, EC 1.2.1.104). Catalysed by pyruvate dehydrogenase E1 component: aceE (CD31A_1694); dihydrolipoyl dehydrogenase: lpd; pyruvate dehydrogenase E2 component (dihydrolipoyllysine-residue acetyltransferase): sucB (CD31A_1653).
- Oxaloacetate <=> Phosphoenolpyruvate. GTP + Oxaloacetate <=> GDP + Phosphoenolpyruvate + CO2 (R00431, EC 4.1.1.32). Catalysed by phosphoenolpyruvate carboxykinase (GTP): pck (CD31A_2197).
- Oxaloacetate <=> Phosphoenolpyruvate. ITP + Oxaloacetate <=> IDP + Phosphoenolpyruvate + CO2 (R00726, EC 4.1.1.32). Catalysed by phosphoenolpyruvate carboxykinase (GTP): pck.
- L-Tyrosine <=> 3-(4-Hydroxyphenyl)pyruvate. L-Tyrosine + 2-Oxoglutarate <=> 3-(4-Hydroxyphenyl)pyruvate + L-Glutamate (R00734, EC 2.6.1.9). Catalysed by histidinol-phosphate aminotransferase: CD31A_0180, hisC, CD31A_1688.
- Isopentenyl diphosphate + Geranyl diphosphate <=> 2-cis,6-trans-Farnesyl diphosphate. Geranyl diphosphate + Isopentenyl diphosphate <=> 2-cis,6-trans-Farnesyl diphosphate + Diphosphate (R08528, EC 2.5.1.68). Catalysed by short-chain Z-isoprenyl diphosphate synthase: uppS1 (CD31A_0933).
- Dimethylallyl diphosphate <=> tRNA containing 6-isopentenyladenosine. Dimethylallyl diphosphate + tRNA adenine <=> Diphosphate + tRNA containing 6-isopentenyladenosine (R01122, EC 2.5.1.75). Catalysed by tRNA dimethylallyltransferase: CD31A_1461.
- Dimethylallyl diphosphate <=> 1-Hydroxy-2-methyl-2-butenyl 4-diphosphate. Dimethylallyl diphosphate + 2 Oxidized ferredoxin + H2O <=> 1-Hydroxy-2-methyl-2-butenyl 4-diphosphate + 2 Reduced ferredoxin + 2 H+ (R08210, EC 1.17.7.4). Catalysed by 4-hydroxy-3-methylbut-2-en-1-yl diphosphate reductase: ispH.
- 2,3-Dihydroxybenzoate <=> Enterochelin. 6 ATP + 3 2,3-Dihydroxybenzoate + 3 L-Serine <=> Enterochelin + 6 AMP + 6 Diphosphate (R07644, EC 6.3.2.14). Catalysed by enterobactin synthetase component D / holo-[acyl-carrier protein] synthase: pptA (CD31A_1490).
- (S)-2-Acetolactate <=> (R)-Acetoin. (S)-2-Acetolactate <=> (R)-Acetoin + CO2 (R02948, EC 4.1.1.5). Catalysed by acetolactate decarboxylase: alsD (CD31A_0996).
- L-Valine <=> 3-Methyl-2-oxobutanoic acid. L-Valine + Pyruvate <=> 3-Methyl-2-oxobutanoic acid + L-Alanine (R01215, EC 2.6.1.66). Catalysed by alanine-synthesizing transaminase: alaT (CD31A_2161).
- 2-Oxoglutarate <=> Succinyl-CoA. 2-Oxoglutarate + CoA + NAD+ <=> Succinyl-CoA + CO2 + NADH + H+ (R08549, EC 1.2.1.105). Catalysed by dihydrolipoyl dehydrogenase: lpd; multifunctional 2-oxoglutarate metabolism enzyme: sucA (CD31A_1009).
- L-Glutamate <=> L-Glutamyl 5-phosphate. ATP + L-Glutamate <=> ADP + L-Glutamyl 5-phosphate (R00239, EC 2.7.2.11). Catalysed by glutamate 5-kinase: proB (CD31A_1780).
- L-Glutamate <=> N-Acetyl-L-glutamate. Acetyl-CoA + L-Glutamate <=> CoA + N-Acetyl-L-glutamate (R00259, EC 2.3.1.1). Catalysed by glutamate N-acetyltransferase / amino-acid N-acetyltransferase: argJ (CD31A_1179); N-acetylglutamate synthase: CD31A_2036.
- N-Acetyl-L-glutamate <=> N-Acetyl-L-glutamate 5-phosphate. ATP + N-Acetyl-L-glutamate <=> ADP + N-Acetyl-L-glutamate 5-phosphate (R02649, EC 2.7.2.8). Catalysed by acetylglutamate kinase: argB (CD31A_1180).
- Uroporphyrinogen I <=> Coproporphyrinogen I. Uroporphyrinogen I <=> Coproporphyrinogen I + 4 CO2 (R04972, EC 4.1.1.37). Catalysed by uroporphyrinogen decarboxylase: hemE.
- Coproporphyrinogen III <=> Coproporphyrin III. Coproporphyrinogen III + 3 Oxygen <=> Coproporphyrin III + 3 Hydrogen peroxide (R04178, EC 1.3.3.15). Catalysed by protoporphyrinogen/coproporphyrinogen III oxidase: hemG.
- Protoporphyrin <=> Magnesium protoporphyrin. ATP + Protoporphyrin + Magnesium cation + H2O <=> ADP + Orthophosphate + Magnesium protoporphyrin + 2 H+ (R03877, EC 6.6.1.1). Catalysed by magnesium chelatase subunit I: chlI2 (CD31A_1508).
- Heme <=> Heme O. Heme + H2O + trans,trans-Farnesyl diphosphate <=> Heme O + Diphosphate (R07411, EC 2.5.1.141). Catalysed by heme o synthase: ctaB (CD31A_1311).
- Heme O <=> Heme A. Heme O + H2O + 2 Acceptor <=> Heme A + 2 Reduced acceptor (R07412, EC 1.17.99.9). Catalysed by heme a synthase: ctaA (CD31A_1310).
- Heme <=> Biliverdin. Heme + 6 Reduced ferredoxin + 3 Oxygen + 6 H+ <=> Biliverdin + Fe2+ + CO + 6 Oxidized ferredoxin + 3 H2O (R11579, EC 1.14.15.20). Catalysed by heme oxygenase (biliverdin-producing, ferredoxin): hmuO (CD31A_1669).
- 3-Phospho-D-glycerate <=> 3-Phospho-D-glyceroyl phosphate. ATP + 3-Phospho-D-glycerate <=> ADP + 3-Phospho-D-glyceroyl phosphate (R01512, EC 2.7.2.3). Catalysed by phosphoglycerate kinase: pgk (CD31A_1319).
- 3-Phospho-D-glycerate <=> 3-Phosphonooxypyruvate. 3-Phospho-D-glycerate + NAD+ <=> 3-Phosphonooxypyruvate + NADH + H+ (R01513, EC 1.1.1.95). Catalysed by D-3-phosphoglycerate dehydrogenase / 2-oxoglutarate reductase: serA (CD31A_1113).
- L-Serine <=> Pyruvate. L-Serine <=> Pyruvate + Ammonia (R00220, EC 4.3.1.17, 4.3.1.19). Catalysed by L-serine dehydratase: sdaA (CD31A_0491), sdaB (CD31A_1366); threonine dehydratase: ilvA (CD31A_1595).
- L-Serine <=> O-Phospho-L-serine. O-Phospho-L-serine + H2O <=> L-Serine + Orthophosphate (R00582, EC 3.1.3.3). Catalysed by phosphoserine phosphatase: serB (CD31A_1861).
- O-Phospho-L-serine <=> 3-Phosphonooxypyruvate. O-Phospho-L-serine + 2-Oxoglutarate <=> 3-Phosphonooxypyruvate + L-Glutamate (R04173, EC 2.6.1.52). Catalysed by phosphoserine aminotransferase: serC (CD31A_0818).
- L-Cystathionine <=> L-Homocysteine. L-Cystathionine + H2O <=> L-Homocysteine + Ammonia + Pyruvate (R01286, EC 4.4.1.13). Catalysed by cysteine-S-conjugate beta-lyase: aecD (CD31A_1742).
- L-Homocysteine <=> L-Methionine. 5-Methyltetrahydrofolate + L-Homocysteine <=> Tetrahydrofolate + L-Methionine (R00946, EC 2.1.1.13). Catalysed by 5-methyltetrahydrofolate--homocysteine methyltransferase: metH (CD31A_1270).
- 2-(2'-Methylthio)ethylmalic acid <=> 3-(2'-Methylthio)ethylmalic acid (R08620, EC 4.2.1.170). Catalysed by 3-isopropylmalate/(R)-2-methylmalate dehydratase large subunit: leuC.
- 2-Oxo-5-methylthiopentanoic acid <=> Homomethionine. 2-Oxo-5-methylthiopentanoic acid + L-Amino acid <=> Homomethionine + 2-Oxo acid (R08622, EC 2.6.1.-). Catalysed by branched-chain amino acid aminotransferase: ilvE.
- D-Glycerate <=> 2-Phospho-D-glycerate. D-Glycerate + ATP <=> 2-Phospho-D-glycerate + ADP (R08572, EC 2.7.1.165). Catalysed by glycerate 2-kinase: CD31A_1564.
- 2-Phospho-D-glycerate <=> Phosphoenolpyruvate. 2-Phospho-D-glycerate <=> Phosphoenolpyruvate + H2O (R00658, EC 4.2.1.11). Catalysed by enolase 1/2/3: eno (CD31A_0922).
- 2-Phospho-D-glycerate <=> 3-Phospho-D-glycerate (R01518, EC 5.4.2.11). Catalysed by 2,3-bisphosphoglycerate-dependent phosphoglycerate mutase: gpmA (CD31A_0390).
- Ammonia <=> L-Glutamine. L-Glutamine + H2O <=> L-Glutamate + Ammonia (R00256, EC 6.3.5.5). Catalysed by carbamoyl-phosphate synthase large subunit: carB; carbamoyl-phosphate synthase small subunit: carA.
- L-Proline <=> (S)-1-Pyrroline-5-carboxylate. L-Proline + NAD+ <=> (S)-1-Pyrroline-5-carboxylate + NADH + H+ (R01248, EC 1.5.1.2). Catalysed by pyrroline-5-carboxylate reductase: proC (CD31A_0395).
- L-Proline <=> (S)-1-Pyrroline-5-carboxylate. L-Proline + NADP+ <=> (S)-1-Pyrroline-5-carboxylate + NADPH + H+ (R01251, EC 1.5.1.2). Catalysed by pyrroline-5-carboxylate reductase: proC.
- ATP + Glycerol <=> ADP + sn-Glycerol 3-phosphate (R00847, EC 2.7.1.30). Catalysed by glycerol kinase: glpK (CD31A_2261).
- Links sn-Glycerol 3-phosphate and Glycerol. sn-Glycerol 3-phosphate + H2O <=> Glycerol + Orthophosphate (R00841, EC 3.1.3.21). Catalysed by glycerol-1-phosphatase: CD31A_1190.
- Links Triacylglycerol and 1,2-Diacyl-sn-glycerol. Triacylglycerol + H2O <=> 1,2-Diacyl-sn-glycerol + Fatty acid (R02250, EC 3.1.1.3). Catalysed by triacylglycerol lipase: CD31A_0125.
- Phosphatidate <=> CDP-diacylglycerol. CTP + Phosphatidate <=> Diphosphate + CDP-diacylglycerol (R01799, EC 2.7.7.41). Catalysed by phosphatidate cytidylyltransferase: cdsA (CD31A_1521).
- Phosphatidate <=> 1-Acyl-sn-glycerol 3-phosphate. Phosphatidate + CoA <=> 1-Acyl-sn-glycerol 3-phosphate + Acyl-CoA (R02241, EC 2.3.1.51). Catalysed by 1-acyl-sn-glycerol-3-phosphate acyltransferase: plsC (CD31A_1633).
- Links Triacylglycerol and 1,2-Diacyl-sn-glycerol. Triacylglycerol + CoA <=> 1,2-Diacyl-sn-glycerol + Acyl-CoA (R02251, EC 2.3.1.20). Catalysed by diacylglycerol O-acyltransferase / trehalose O-mycolyltransferase / mycolyltransferase Ag85: cmtB (CD31A_2214).
- ADP <=> ATP. ATP + NDP <=> ADP + Nucleoside triphosphate (R00331, EC 2.7.4.6). Catalysed by nucleoside-diphosphate kinase: ndk (CD31A_1786).
- L-Glutamate 5-semialdehyde <=> L-Glutamyl 5-phosphate. L-Glutamate 5-semialdehyde + Orthophosphate + NADP+ <=> L-Glutamyl 5-phosphate + NADPH + H+ (R03313, EC 1.2.1.41). Catalysed by glutamate-5-semialdehyde dehydrogenase: proA (CD31A_1779).
- N-Acetyl-L-glutamate 5-semialdehyde <=> N-Acetyl-L-glutamate 5-phosphate. N-Acetyl-L-glutamate 5-semialdehyde + Orthophosphate + NADP+ <=> N-Acetyl-L-glutamate 5-phosphate + NADPH + H+ (R03443, EC 1.2.1.38). Catalysed by N-acetyl-gamma-glutamyl-phosphate reductase: argC (CD31A_1178).
- sn-Glycerol 3-phosphate <=> Glycerone phosphate. sn-Glycerol 3-phosphate + NAD+ <=> Glycerone phosphate + NADH + H+ (R00842, EC 1.1.1.94). Catalysed by glycerol-3-phosphate dehydrogenase (NAD(P)+): gpsA (CD31A_1142).
- sn-Glycerol 3-phosphate <=> Glycerone phosphate. sn-Glycerol 3-phosphate + NADP+ <=> Glycerone phosphate + NADPH + H+ (R00844, EC 1.1.1.94). Catalysed by glycerol-3-phosphate dehydrogenase (NAD(P)+): gpsA.
- sn-Glycerol 3-phosphate <=> Glycerone phosphate. sn-Glycerol 3-phosphate + FAD <=> Glycerone phosphate + FADH2 (R00848, EC 1.1.5.3). Catalysed by glycerol-3-phosphate dehydrogenase: glpD (CD31A_2263).
- D-Ribulose 5-phosphate <=> D-Xylulose 5-phosphate (R01529, EC 5.1.3.1). Catalysed by ribulose-phosphate 3-epimerase: rpe (CD31A_1330).
- 2-Polyprenyl-6-methoxy-1,4-benzoquinone <=> 2-Polyprenyl-3-methyl-6-methoxy-1,4-benzoquinone. 2-Polyprenyl-6-methoxy-1,4-benzoquinone + S-Adenosyl-L-methionine <=> 2-Polyprenyl-3-methyl-6-methoxy-1,4-benzoquinone + S-Adenosyl-L-homocysteine (R08774). Catalysed by demethylmenaquinone methyltransferase / 2-methoxy-6-polyprenyl-1,4-benzoquinol methylase: ubiE.
- D-Fructose 6-phosphate <=> D-Fructose 1,6-bisphosphate. ATP + D-Fructose 6-phosphate <=> ADP + D-Fructose 1,6-bisphosphate (R00756, EC 2.7.1.11). Catalysed by ATP-dependent phosphofructokinase / diphosphate-dependent phosphofructokinase: pfkA (CD31A_1097).
- D-Fructose 1,6-bisphosphate <=> Glycerone phosphate + D-Glyceraldehyde 3-phosphate (R01068, EC 4.1.2.13). Catalysed by fructose-bisphosphate aldolase, class II: fda (CD31A_2108).
- D-Glyceraldehyde 3-phosphate <=> Glycerone phosphate (R01015, EC 5.3.1.1). Catalysed by triosephosphate isomerase (TIM): tpi (CD31A_1318).
- D-Glyceraldehyde 3-phosphate <=> 3-Phospho-D-glyceroyl phosphate. D-Glyceraldehyde 3-phosphate + Orthophosphate + NAD+ <=> 3-Phospho-D-glyceroyl phosphate + NADH + H+ (R01061, EC 1.2.1.12). Catalysed by glyceraldehyde 3-phosphate dehydrogenase (phosphorylating): gapB (CD31A_0899), gapA (CD31A_1320).
- D-Glyceraldehyde 3-phosphate + D-Fructose 6-phosphate <=> D-Erythrose 4-phosphate + D-Xylulose 5-phosphate. D-Fructose 6-phosphate + D-Glyceraldehyde 3-phosphate <=> D-Erythrose 4-phosphate + D-Xylulose 5-phosphate (R01067, EC 2.2.1.1). Catalysed by transketolase: tkt (CD31A_1312).
- D-Glyceraldehyde 3-phosphate + Sedoheptulose 7-phosphate <=> D-Xylulose 5-phosphate + D-Ribose 5-phosphate. Sedoheptulose 7-phosphate + D-Glyceraldehyde 3-phosphate <=> D-Ribose 5-phosphate + D-Xylulose 5-phosphate (R01641, EC 2.2.1.1). Catalysed by transketolase: tkt.
- D-Ribose 5-phosphate <=> 5-Phospho-alpha-D-ribose 1-diphosphate. ATP + D-Ribose 5-phosphate <=> AMP + 5-Phospho-alpha-D-ribose 1-diphosphate (R01049, EC 2.7.6.1). Catalysed by ribose-phosphate pyrophosphokinase: prsA (CD31A_0908).
- D-Ribose 5-phosphate <=> D-Ribulose 5-phosphate (R01056, EC 5.3.1.6). Catalysed by ribose 5-phosphate isomerase B: rpi (CD31A_1799).
- D-Glyceraldehyde 3-phosphate + Sedoheptulose 7-phosphate <=> D-Erythrose 4-phosphate + D-Fructose 6-phosphate. Sedoheptulose 7-phosphate + D-Glyceraldehyde 3-phosphate <=> D-Erythrose 4-phosphate + D-Fructose 6-phosphate (R08575, EC 2.2.1.2). Catalysed by transaldolase: tal (CD31A_1313).
- D-Fructose 6-phosphate <=> D-Fructose 1,6-bisphosphate. D-Fructose 1,6-bisphosphate + H2O <=> D-Fructose 6-phosphate + Orthophosphate (R00762, EC 3.1.3.11). Catalysed by fructose-1,6-bisphosphatase II: fbp (CD31A_0942).
- D-Fructose 6-phosphate <=> D-Fructose 1,6-bisphosphate. Diphosphate + D-Fructose 6-phosphate <=> Orthophosphate + D-Fructose 1,6-bisphosphate (R00764, EC 2.7.1.90). Catalysed by ATP-dependent phosphofructokinase / diphosphate-dependent phosphofructokinase: pfkA.
- 2-Oxoadipate <=> Glutaryl-CoA. 2-Oxoadipate + CoA + NAD+ <=> Glutaryl-CoA + CO2 + NADH + H+ (R01933, EC 1.2.1.-). Catalysed by dihydrolipoyl dehydrogenase: lpd.
- Indole <=> L-Tryptophan. L-Serine + Indole <=> L-Tryptophan + H2O (R00674, EC 4.2.1.20). Catalysed by tryptophan synthase alpha chain: trpA; tryptophan synthase beta chain: trpB1, trpB2.
- Propanoyl-CoA <=> (S)-Methylmalonyl-CoA. ATP + Propanoyl-CoA + HCO3- <=> ADP + Orthophosphate + (S)-Methylmalonyl-CoA (R01859, EC 6.4.1.3). Catalysed by acetyl-CoA/propionyl-CoA/long-chain acyl-CoA carboxylase, biotin carboxylase, biotin carboxyl carrier protein: accBC; propionyl-CoA/long-chain acyl-CoA carboxylase carboxyl transferase subunit: accD1 (CD31A_0662), pccB1 (CD31A_0664); acyl-CoA carboxylase epsilon subunit: CD31A_0661.
- Prephenate <=> 3-(4-Hydroxyphenyl)pyruvate. Prephenate + NAD+ <=> 3-(4-Hydroxyphenyl)pyruvate + CO2 + NADH + H+ (R01728, EC 1.3.1.12). Catalysed by prephenate dehydrogenase: tyrA (CD31A_0239).
- Isocitrate <=> Oxalosuccinate. Isocitrate + NADP+ <=> Oxalosuccinate + NADPH + H+ (R01899, EC 1.1.1.42). Catalysed by isocitrate dehydrogenase: icd (CD31A_0633).
- Oxalosuccinate <=> 2-Oxoglutarate. Oxalosuccinate <=> 2-Oxoglutarate + CO2 (R00268, EC 1.1.1.42). Catalysed by isocitrate dehydrogenase: icd.
- (S)-Malate <=> Oxaloacetate. (S)-Malate + Quinone <=> Oxaloacetate + Hydroquinone (R00361, EC 1.1.5.4). Catalysed by malate dehydrogenase (quinone): mqo (CD31A_1509).
- (S)-Malate <=> Fumarate. (S)-Malate <=> Fumarate + H2O (R01082, EC 4.2.1.2). Catalysed by fumarate hydratase, class II: fum (CD31A_0941).
- D-Glucose 1-phosphate <=> alpha-D-Glucose 6-phosphate (R00959, EC 5.4.2.2). Catalysed by phosphoglucomutase: pgm (CD31A_1882).
- alpha-D-Glucose 6-phosphate <=> beta-D-Glucose 6-phosphate (R02739, EC 5.1.3.15, 5.3.1.9). Catalysed by glucose-6-phosphate 1-epimerase: CD31A_2366; glucose-6-phosphate isomerase: pgi (CD31A_0843).
- beta-D-Glucose 6-phosphate <=> D-Glucono-1,5-lactone 6-phosphate. beta-D-Glucose 6-phosphate + NADP+ <=> D-Glucono-1,5-lactone 6-phosphate + NADPH + H+ (R02736, EC 1.1.1.363, 1.1.1.49). Catalysed by glucose-6-phosphate 1-dehydrogenase: zwf (CD31A_1314).
- D-Glucono-1,5-lactone 6-phosphate <=> 6-Phospho-D-gluconate. D-Glucono-1,5-lactone 6-phosphate + H2O <=> 6-Phospho-D-gluconate (R02035, EC 3.1.1.31). Catalysed by 6-phosphogluconolactonase: pgl (CD31A_1316).
- 6-Phospho-D-gluconate <=> D-Ribulose 5-phosphate. 6-Phospho-D-gluconate + NADP+ <=> D-Ribulose 5-phosphate + CO2 + NADPH + H+ (R01528, EC 1.1.1.44). Catalysed by 6-phosphogluconate dehydrogenase: gnd (CD31A_1224).
- 6-Phospho-D-gluconate <=> D-Ribulose 5-phosphate. 6-Phospho-D-gluconate + NAD+ <=> D-Ribulose 5-phosphate + CO2 + NADH + H+ (R10221, EC 1.1.1.343). Catalysed by 6-phosphogluconate dehydrogenase: gnd.
- beta-D-Glucose 6-phosphate <=> D-Glucono-1,5-lactone 6-phosphate. beta-D-Glucose 6-phosphate + NAD+ <=> D-Glucono-1,5-lactone 6-phosphate + NADH + H+ (R10907, EC 1.1.1.363). Catalysed by glucose-6-phosphate 1-dehydrogenase: zwf.
- alpha-D-Glucose 6-phosphate <=> beta-D-Fructose 6-phosphate (R02740, EC 5.3.1.9). Catalysed by glucose-6-phosphate isomerase: pgi.
- alpha-D-Glucose 6-phosphate <=> D-Fructose 6-phosphate (R13199, EC 5.3.1.9). Catalysed by glucose-6-phosphate isomerase: pgi.
- D-Glucose 1-phosphate <=> D-Glucose 6-phosphate (R08639, EC 5.4.2.2). Catalysed by phosphoglucomutase: pgm.
- D-Glucose 6-phosphate <=> D-Glucose. ATP + D-Glucose <=> ADP + D-Glucose 6-phosphate (R00299, EC 2.7.1.2). Catalysed by glucokinase: CD31A_0516, glk (CD31A_1634).
- D-Gluconic acid <=> 6-Phospho-D-gluconate. ATP + D-Gluconic acid <=> ADP + 6-Phospho-D-gluconate (R01737, EC 2.7.1.12). Catalysed by gluconokinase: gntK (CD31A_0247).
- D-Glucose 6-phosphate <=> D-Fructose 6-phosphate (R00771, EC 5.3.1.9). Catalysed by glucose-6-phosphate isomerase: pgi.
- D-Glucose 6-phosphate <=> 1D-myo-Inositol 3-phosphate (R07324, EC 5.5.1.4). Catalysed by myo-inositol-1-phosphate synthase: CD31A_0123.
- 1D-myo-Inositol 3-phosphate <=> myo-Inositol. 1D-myo-Inositol 3-phosphate + H2O <=> myo-Inositol + Orthophosphate (R01187, EC 3.1.3.25). Catalysed by myo-inositol-1(or 4)-monophosphatase: suhB (CD31A_1421), impA (CD31A_1575).
- Starch <=> D-Glucose 1-phosphate. Starch + Orthophosphate <=> Amylose + D-Glucose 1-phosphate (R02111, EC 2.4.1.1). Catalysed by glycogen phosphorylase: glgP (CD31A_1568); 4-alpha-glucanotransferase: malQ (CD31A_1732); pullulanase: CD31A_0907.
- Starch <=> Maltose + Dextrin. Starch <=> Dextrin + Maltose (R02112, EC 3.2.1.1). Catalysed by maltose alpha-D-glucosyltransferase / alpha-amylase: CD31A_0530.
- Maltodextrin <=> Maltose. Maltodextrin + H2O <=> Maltose (R11262, EC 3.2.1.1). Catalysed by maltose alpha-D-glucosyltransferase / alpha-amylase: CD31A_0530.
- L-Homoserine <=> O-Succinyl-L-homoserine. Succinyl-CoA + L-Homoserine <=> CoA + O-Succinyl-L-homoserine (R01777, EC 2.3.1.46). Catalysed by homoserine O-acetyltransferase/O-succinyltransferase: metX (CD31A_0623).
- Succinate <=> Fumarate. Quinone + Succinate <=> Hydroquinone + Fumarate (R02164, EC 1.3.5.1). Catalysed by succinate dehydrogenase flavoprotein subunit: sdhA (CD31A_0373); succinate dehydrogenase iron-sulfur subunit: sdhC (CD31A_0374); succinate dehydrogenase cytochrome b subunit: sdhB (CD31A_0372).
- Succinate <=> Succinyl-CoA. Succinyl-CoA + Acetate <=> Acetyl-CoA + Succinate (R10343, EC 2.8.3.18). Catalysed by succinyl-CoA:acetate CoA-transferase: cat1 (CD31A_1902).
- L-Threonine <=> 2-Oxobutanoate. L-Threonine <=> 2-Oxobutanoate + Ammonia (R00996, EC 4.3.1.19). Catalysed by threonine dehydratase: ilvA.
- Fe-coproporphyrin III <=> Coproporphyrin III. Fe-coproporphyrin III + 2 H+ <=> Coproporphyrin III + Fe2+ (R11329, EC 4.99.1.9). Catalysed by protoporphyrin/coproporphyrin ferrochelatase: hemH.
- Aminofructose 6-phosphate <=> Iminoerythrose 4-phosphate. Aminofructose 6-phosphate + D-Ribose 5-phosphate <=> Iminoerythrose 4-phosphate + Sedoheptulose 7-phosphate (R06590, EC 2.2.1.1). Catalysed by transketolase: tkt.
- AMP <=> ADP. ATP + AMP <=> 2 ADP (R00127, EC 2.7.4.3). Catalysed by adenylate kinase: adk (CD31A_0538).
- IMP <=> 1-(5'-Phosphoribosyl)-5-formamido-4-imidazolecarboxamide. IMP + H2O <=> 1-(5'-Phosphoribosyl)-5-formamido-4-imidazolecarboxamide (R01127, EC 3.5.4.10). Catalysed by phosphoribosylaminoimidazolecarboxamide formyltransferase / IMP cyclohydrolase: purH (CD31A_0850).
- IMP <=> Xanthosine 5'-phosphate. IMP + NAD+ + H2O <=> Xanthosine 5'-phosphate + NADH + H+ (R01130, EC 1.1.1.205). Catalysed by IMP dehydrogenase: guaB (CD31A_0581), CD31A_0582.
- Xanthosine 5'-phosphate <=> Xanthine. Xanthosine 5'-phosphate + Diphosphate <=> Xanthine + 5-Phospho-alpha-D-ribose 1-diphosphate (R02142, EC 2.4.2.8). Catalysed by hypoxanthine phosphoribosyltransferase: hpt (CD31A_1994).
- Xanthosine 5'-phosphate <=> Xanthosine. Xanthosine 5'-phosphate + H2O <=> Xanthosine + Orthophosphate (R02719, EC 3.1.3.5). Catalysed by 5'-nucleotidase: CD31A_1700.
- Xanthosine <=> Xanthine. Xanthosine + H2O <=> Xanthine + D-Ribose (R02143, EC 3.2.2.1). Catalysed by purine nucleosidase: CD31A_2362.
- Xanthosine <=> Xanthine. Xanthosine + Orthophosphate <=> Xanthine + alpha-D-Ribose 1-phosphate (R02297, EC 2.4.2.1). Catalysed by purine-nucleoside phosphorylase: deoD (CD31A_0264).
- L-Asparagine <=> L-Aspartate. L-Asparagine + H2O <=> L-Aspartate + Ammonia (R00485, EC 3.5.1.1). Catalysed by L-asparaginase: CD31A_0492, ansA (CD31A_1603).
- L-Asparagine <=> L-Aspartate. ATP + L-Aspartate + L-Glutamine + H2O <=> AMP + Diphosphate + L-Asparagine + L-Glutamate (R00578, EC 6.3.5.4). Catalysed by asparagine synthase (glutamine-hydrolysing): ltsA (CD31A_1644).
- (S)-Lactate <=> Pyruvate. (S)-Lactate + NAD+ <=> Pyruvate + NADH + H+ (R00703, EC 1.1.1.27). Catalysed by L-lactate dehydrogenase: ldh1 (CD31A_0428), CD31A_2281.
- Ethanol <=> Acetaldehyde. Ethanol + NAD+ <=> Acetaldehyde + NADH + H+ (R00754, EC 1.1.1.1). Catalysed by alcohol dehydrogenase, propanol-preferring: adhA (CD31A_2129), adhB (CD31A_2139).
- 5-Phosphoribosylamine <=> 5-Phospho-alpha-D-ribose 1-diphosphate. 5-Phosphoribosylamine + Diphosphate + L-Glutamate <=> L-Glutamine + 5-Phospho-alpha-D-ribose 1-diphosphate + H2O (R01072, EC 2.4.2.14). Catalysed by amidophosphoribosyltransferase: purF (CD31A_1915).
- L-Leucine <=> 4-Methyl-2-oxopentanoate. L-Leucine + 2-Oxoglutarate <=> 4-Methyl-2-oxopentanoate + L-Glutamate (R01090, EC 2.6.1.42). Catalysed by branched-chain amino acid aminotransferase: ilvE.
- alpha-D-Glucose <=> beta-D-Glucose (R01602, EC 5.1.3.3). Catalysed by aldose 1-epimerase: CD31A_1018.
- beta-D-Glucose <=> beta-D-Glucose 6-phosphate. ATP + beta-D-Glucose <=> ADP + beta-D-Glucose 6-phosphate (R01600, EC 2.7.1.2). Catalysed by glucokinase: CD31A_0516, glk.
- beta-D-Glucose <=> beta-D-Glucose 6-phosphate. Polyphosphate + beta-D-Glucose <=> Polyphosphate + beta-D-Glucose 6-phosphate (R02187, EC 2.7.1.63). Catalysed by polyphosphate glucokinase: ppgK (CD31A_1422).
- Apo-[acyl-carrier protein] <=> Acyl-carrier protein. CoA + Apo-[acyl-carrier protein] <=> Adenosine 3',5'-bisphosphate + Acyl-carrier protein (R01625, EC 2.7.8.7). Catalysed by holo-[acyl-carrier protein] synthase: acpS (CD31A_1843); enterobactin synthetase component D / holo-[acyl-carrier protein] synthase: pptA.
- alpha-D-Glucose <=> alpha-D-Glucose 6-phosphate. ATP + alpha-D-Glucose <=> ADP + alpha-D-Glucose 6-phosphate (R01786, EC 2.7.1.2). Catalysed by glucokinase: CD31A_0516, glk.
- alpha-D-Glucose <=> alpha-D-Glucose 6-phosphate. Polyphosphate + alpha-D-Glucose <=> Polyphosphate + alpha-D-Glucose 6-phosphate (R02189, EC 2.7.1.63). Catalysed by polyphosphate glucokinase: ppgK.
- N-Acetylornithine <=> N-Acetyl-L-glutamate 5-semialdehyde. N-Acetylornithine + 2-Oxoglutarate <=> N-Acetyl-L-glutamate 5-semialdehyde + L-Glutamate (R02283, EC 2.6.1.11). Catalysed by acetylornithine/N-succinyldiaminopimelate aminotransferase: argD (CD31A_1181).
- (R,R)-Butane-2,3-diol <=> (R)-Acetoin. (R,R)-Butane-2,3-diol + NAD+ <=> (R)-Acetoin + NADH + H+ (R02946, EC 1.1.1.4). Catalysed by (R,R)-butanediol dehydrogenase / meso-butanediol dehydrogenase / diacetyl reductase: CD31A_2160.
- 5-Phosphoribosylamine <=> 5'-Phosphoribosylglycinamide. ATP + 5-Phosphoribosylamine + Glycine <=> ADP + Orthophosphate + 5'-Phosphoribosylglycinamide (R04144, EC 6.3.4.13). Catalysed by phosphoribosylamine---glycine ligase: purD (CD31A_1929).
- 5'-Phosphoribosylglycinamide <=> 5'-Phosphoribosyl-N-formylglycinamide. 10-Formyltetrahydrofolate + 5'-Phosphoribosylglycinamide <=> Tetrahydrofolate + 5'-Phosphoribosyl-N-formylglycinamide (R04325, EC 2.1.2.2). Catalysed by phosphoribosylglycinamide formyltransferase 1: purN (CD31A_0849).
- 5'-Phosphoribosyl-N-formylglycinamide <=> 2-(Formamido)-N1-(5'-phosphoribosyl)acetamidine. ATP + 5'-Phosphoribosyl-N-formylglycinamide + L-Glutamine + H2O <=> ADP + Orthophosphate + 2-(Formamido)-N1-(5'-phosphoribosyl)acetamidine + L-Glutamate (R04463, EC 6.3.5.3). Catalysed by phosphoribosylformylglycinamidine synthase: purL (CD31A_2155).
- 2-(Formamido)-N1-(5'-phosphoribosyl)acetamidine <=> Aminoimidazole ribotide. ATP + 2-(Formamido)-N1-(5'-phosphoribosyl)acetamidine <=> ADP + Orthophosphate + Aminoimidazole ribotide (R04208, EC 6.3.3.1). Catalysed by phosphoribosylformylglycinamidine cyclo-ligase: purM (CD31A_1914).
- Aminoimidazole ribotide <=> 5-Carboxyamino-1-(5-phospho-D-ribosyl)imidazole. ATP + Aminoimidazole ribotide + HCO3- <=> ADP + Orthophosphate + 5-Carboxyamino-1-(5-phospho-D-ribosyl)imidazole (R07404, EC 6.3.4.18). Catalysed by 5-(carboxyamino)imidazole ribonucleotide synthase: purK (CD31A_0667).
- 5-Carboxyamino-1-(5-phospho-D-ribosyl)imidazole <=> 1-(5-Phospho-D-ribosyl)-5-amino-4-imidazolecarboxylate (R07405, EC 5.4.99.18). Catalysed by 5-(carboxyamino)imidazole ribonucleotide mutase: purE (CD31A_0668).
- 1-(5-Phospho-D-ribosyl)-5-amino-4-imidazolecarboxylate <=> 1-(5'-Phosphoribosyl)-5-amino-4-(N-succinocarboxamide)-imidazole. ATP + 1-(5-Phospho-D-ribosyl)-5-amino-4-imidazolecarboxylate + L-Aspartate <=> ADP + Orthophosphate + 1-(5'-Phosphoribosyl)-5-amino-4-(N-succinocarboxamide)-imidazole (R04591, EC 6.3.2.6). Catalysed by phosphoribosylaminoimidazole-succinocarboxamide synthase: purC (CD31A_1924).
- 1-(5'-Phosphoribosyl)-5-amino-4-(N-succinocarboxamide)-imidazole <=> 1-(5'-Phosphoribosyl)-5-amino-4-imidazolecarboxamide. 1-(5'-Phosphoribosyl)-5-amino-4-(N-succinocarboxamide)-imidazole <=> Fumarate + 1-(5'-Phosphoribosyl)-5-amino-4-imidazolecarboxamide (R04559, EC 4.3.2.2). Catalysed by adenylosuccinate lyase: purB (CD31A_1925).
- 1-(5'-Phosphoribosyl)-5-amino-4-imidazolecarboxamide <=> 1-(5'-Phosphoribosyl)-5-formamido-4-imidazolecarboxamide. 10-Formyltetrahydrofolate + 1-(5'-Phosphoribosyl)-5-amino-4-imidazolecarboxamide <=> Tetrahydrofolate + 1-(5'-Phosphoribosyl)-5-formamido-4-imidazolecarboxamide (R04560, EC 2.1.2.3). Catalysed by phosphoribosylaminoimidazolecarboxamide formyltransferase / IMP cyclohydrolase: purH.
- 5'-Phosphoribosylglycinamide <=> 5'-Phosphoribosyl-N-formylglycinamide. Formate + ATP + 5'-Phosphoribosylglycinamide <=> ADP + Orthophosphate + 5'-Phosphoribosyl-N-formylglycinamide (R06974, EC 6.3.1.21). Catalysed by phosphoribosylglycinamide formyltransferase 2: purT (CD31A_2047).
- 2-Octaprenyl-6-methoxy-1,4-benzoquinone <=> 2-Octaprenyl-3-methyl-6-methoxy-1,4-benzoquinone. 2-Octaprenyl-6-methoxy-1,4-benzoquinone + S-Adenosyl-L-methionine <=> 2-Octaprenyl-3-methyl-6-methoxy-1,4-benzoquinone + S-Adenosyl-L-homocysteine (R04990). Catalysed by demethylmenaquinone methyltransferase / 2-methoxy-6-polyprenyl-1,4-benzoquinol methylase: ubiE.
- meso-2,3-Butanediol <=> (S)-Acetoin. meso-2,3-Butanediol + NAD+ <=> (S)-Acetoin + NADH + H+ (R10504, EC 1.1.1.-). Catalysed by (R,R)-butanediol dehydrogenase / meso-butanediol dehydrogenase / diacetyl reductase: CD31A_2160.
- Very-long-chain acyl-CoA <=> Very-long-chain alpha-carboxyacyl-CoA. ATP + Very-long-chain acyl-CoA + HCO3- <=> ADP + Orthophosphate + Very-long-chain alpha-carboxyacyl-CoA (R13256, EC 6.4.1.-). Catalysed by acetyl-CoA/propionyl-CoA/long-chain acyl-CoA carboxylase, biotin carboxylase, biotin carboxyl carrier protein: accBC; long-chain acyl-CoA carboxylase carboxyl transferase subunit: pccB2 (CD31A_2207); propionyl-CoA/long-chain acyl-CoA carboxylase carboxyl transferase subunit: accD1, pccB1; acyl-CoA carboxylase epsilon subunit: CD31A_0661.
- Meromycolic acid <=> Meromycoloyl-[acp Pks13]. ATP + Meromycolic acid + Acyl-carrier protein <=> AMP + Diphosphate + Meromycoloyl-[acp Pks13] (R13274, EC 6.2.1.-). Catalysed by fatty acyl-AMP ligase FadD32: fadD1 (CD31A_2209).
- Trehalose mycolic-beta-ketoester <=> Trehalose monomycolate. Trehalose monomycolate + NADP+ <=> Trehalose mycolic-beta-ketoester + NADPH + H+ (R13276). Catalysed by mycolic acid reductase: cmrA (CD31A_1813).
- Trehalose monomycolate <=> Trehalose dimycolate + alpha,alpha-Trehalose. 2 Trehalose monomycolate <=> alpha,alpha-Trehalose + Trehalose dimycolate (R13277, EC 2.3.1.122). Catalysed by diacylglycerol O-acyltransferase / trehalose O-mycolyltransferase / mycolyltransferase Ag85: cmtB.
- Links Sinigrin and Sinigrin-6-phosphate. Sinigrin + Protein N(pi)-phospho-L-histidine <=> Sinigrin-6-phosphate + Protein histidine (R13791, EC 2.7.1.-). Catalysed by beta-glucoside PTS system EIICBA component: ptsG (CD31A_1161).
- UDP-glucose <=> D-Glucose 1-phosphate. UTP + D-Glucose 1-phosphate <=> Diphosphate + UDP-glucose (R00289, EC 2.7.7.9). Catalysed by UTP--glucose-1-phosphate uridylyltransferase: galU (CD31A_0872).
- D-Fructose <=> D-Fructose 6-phosphate. ATP + D-Fructose <=> ADP + D-Fructose 6-phosphate (R00760, EC 2.7.1.4). Catalysed by fructokinase: cscK (CD31A_2244).
- Sucrose <=> D-Fructose. Sucrose + H2O <=> D-Fructose + D-Glucose (R00801, EC 3.2.1.20, 3.2.1.26). Catalysed by alpha-glucosidase: CD31A_0529; beta-fructofuranosidase: CD31A_0995, scrB (CD31A_2245).
- UDP-glucose <=> alpha,alpha'-Trehalose 6-phosphate. UDP-glucose + alpha-D-Glucose 6-phosphate <=> UDP + alpha,alpha'-Trehalose 6-phosphate (R02737, EC 2.4.1.15). Catalysed by trehalose 6-phosphate synthase: otsA (CD31A_1943).
- alpha,alpha'-Trehalose 6-phosphate <=> alpha,alpha-Trehalose. alpha,alpha'-Trehalose 6-phosphate + H2O <=> alpha,alpha-Trehalose + Orthophosphate (R02778, EC 3.1.3.12). Catalysed by trehalose 6-phosphate phosphatase: otsB (CD31A_1945).
- Enzyme N6-(dihydrolipoyl)lysine + NAD+ <=> Enzyme N6-(lipoyl)lysine + NADH + H+ (R07618, EC 1.8.1.4). Catalysed by dihydrolipoyl dehydrogenase: lpd.

## Other genes on the map
- pks13 (CD31A_2208): polyketide synthase involved in mycolic acid biosynthesis [K12437]

Name of this pathway: Biosynthesis of secondary metabolites - Corynebacterium diphtheriae 31A
KEGG pathway cdz01110

## Modules complete in this genome
- Valine/isoleucine biosynthesis, pyruvate => valine / 2-oxobutanoate => isoleucine (M00019)
- Cysteine biosynthesis, serine => cysteine (M00021)
- Shikimate pathway, phosphoenolpyruvate + erythrose-4P => chorismate (M00022)
- Tryptophan biosynthesis, chorismate => tryptophan (M00023)
- C10-C20 isoprenoid biosynthesis, bacteria (M00364)
- C10-C20 isoprenoid biosynthesis, archaea (M00365)
- Histidine biosynthesis, PRPP => histidine (M00026)
- Threonine biosynthesis, aspartate => homoserine => threonine (M00018)
- C5 isoprenoid biosynthesis, non-mevalonate pathway (M00096)
- Leucine biosynthesis, 2-oxoisovalerate => 2-oxoisocaproate (M00432)
- dTDP-L-Rha biosynthesis, Glc-1P => dTDP-L-Rha (M00793)
